A KEGG organism pathway
Organism: Bifidobacterium animalis subsp. lactis ATCC 27673 (Prokaryotes > Bacteria > Actinomycetota > Bifidobacterium)
Derived from the reference map by orthology, which does not show that the pathway is active here.

Reactions:
* Digalactosylceramide => Galactosylceramide. Digalactosylceramide + H2O <=> Galactosylceramide + D-Galactose (R04019, EC 3.2.1.22). Catalysed by alpha-galactosidase: BLAC_07660, BLAC_07950.
* Glucosylceramide => N-Acylsphingosine. Glucosylceramide + H2O <=> D-Glucose + N-Acylsphingosine (R01498, EC 3.2.1.45). Catalysed by glucosylceramidase: BLAC_07190.
* Lactosylceramide => Glucosylceramide. Lactosylceramide + H2O <=> Glucosylceramide + D-Galactose (R03355, EC 3.2.1.23). Catalysed by beta-galactosidase: BLAC_01355.
* alpha-D-Galactosyl-(1->4)-beta-D-galactosyl-(1->4)-beta-D-glucosyl-(1<->1)-ceramide => Lactosylceramide. alpha-D-Galactosyl-(1->4)-beta-D-galactosyl-(1->4)-beta-D-glucosyl-(1<->1)-ceramide + H2O <=> D-Galactose + Lactosylceramide (R03618, EC 3.2.1.22). Catalysed by alpha-galactosidase: BLAC_07660, BLAC_07950.
* D-Glucosylsphingosine => Sphingosine. D-Glucosylsphingosine + H2O <=> D-Glucose + Sphingosine (R13178, EC 3.2.1.45). Catalysed by glucosylceramidase: BLAC_07190.

The pathway described above: Sphingolipid metabolism - Bifidobacterium animalis subsp. lactis ATCC 27673
KEGG pathway banl00600
Class: Metabolism > Lipid metabolism
